One subsystem of TRUNC_070 (petemeng/metagenomics-best-practices), a genome-scale metabolic model of an organism or community that the file does not name: 4 reactions and 2 genes.

1. 5-Methyltetrahydropteroyltri-L-glutamate:L-homocysteine S-methyltransferase, EC 2.1.1.14
   Homocysteine + 5-Methyltetrahydropteroyltri-L-glutamate → L-Methionine + Tetrahydropteroyltri-L-glutamate  (cytosol)
   Genes: TRUNC_070__k141_50134_87
   KEGG R04405; MetaNetX MNXR101555

2. ATP:L-methionine S-adenosyltransferase, EC 2.5.1.6
   H2O + ATP + L-Methionine → H+ + Phosphate + PPi + S-Adenosyl-L-methionine  (cytosol)
   Genes: TRUNC_070__k141_21507_51
   KEGG R00177; MetaNetX MNXR101407

3. 5-methyltetrahydropteroyltri-L-glutamate:L-selenohomocysteine Se-methyltransferase, EC 2.1.1.14
   5-Methyltetrahydropteroyltri-L-glutamate + Selenohomocysteine ⇌ Tetrahydropteroyltri-L-glutamate + Selenomethionine  (cytosol)
   Genes: TRUNC_070__k141_50134_87

4. ATP:L-selenomethione S-adenosyltransferase, EC 2.5.1.6
   H2O + ATP + Selenomethionine → H+ + Phosphate + PPi + Se-Adenosylselenomethionine  (cytosol)
   Genes: TRUNC_070__k141_21507_51
   KEGG R04771; MetaNetX MNXR104321

Genes: TRUNC_070__k141_21507_51, TRUNC_070__k141_50134_87

Subsystem: S-adenosyl-L-methionine salvage I